Lysine metabolism in Salmonella enterica enterica sv Typhimurium LT2
Subsystem of AGORA 1.03 Salmonella enterica enterica sv Typhimurium LT2, a genome-scale metabolic model of Salmonella enterica enterica sv Typhimurium LT2. It holds 15 reactions and 10 genes.

1. 6-Amino-2-oxohexanoate cyclation
   6-amino-2-oxohexanoic acid ⇌ 1-piperideine-2-carboxylate + Water  (cytosol)

2. dihydrodipicolinate synthase
   L-Aspartate 4-semialdehyde + pyruvate → 2,3-Dihydrodipicolinate + 2 Water + proton  (cytosol)
   Genes: 99287.1.peg.2405

3. dihydrodipicolinate reductase (NADPH), EC 1.3.1.26
   2,3-Dihydrodipicolinate + proton + Nicotinamide adenine dinucleotide phosphate - reduced → Nicotinamide adenine dinucleotide phosphate + 2,3,4,5-Tetrahydrodipicolinate  (cytosol)
   Genes: 99287.1.peg.65

4. tetrahydrodipicolinate succinylase, EC 2.3.1.117
   Water + Succinyl-CoA + 2,3,4,5-Tetrahydrodipicolinate → Coenzyme A + N-Succinyl-2-L-amino-6-oxoheptanedioate  (cytosol)
   Genes: 99287.1.peg.211

5. succinyldiaminopimelate transaminase, EC 2.6.1.17
   2-Oxoglutarate + N-Succinyl-LL-2,6-diaminoheptanedioate ⇌ L-glutamate(1-) + N-Succinyl-2-L-amino-6-oxoheptanedioate  (cytosol)
   Genes: 99287.1.peg.3348

6. 5-aminopentanoate:2-oxoglutarate aminotransferase, EC 2.6.1.48
   5-Aminopentanoate + 2-Oxoglutarate ⇌ L-glutamate(1-) + 5-Oxopentanoate  (cytosol)

7. glutarate-semialdehyde:NAD+ oxidoreductase, EC 1.2.1.20
   Water + Nicotinamide adenine dinucleotide + 5-Oxopentanoate ⇌ Glutarate + 2 proton + Nicotinamide adenine dinucleotide - reduced  (cytosol)

8. glutaryl-CoA synthetase, EC 6.2.1.6
   ATP + Coenzyme A + Glutarate → ADP + glutaryl-CoA(5-) + hydrogenphosphate  (cytosol)

9. L-2-Amino-6-oxopimelate conversion to 2,3,4,5-Tetrahydrodipicolinate (spontaneous)
   L-2-Amino-6-oxopimelate → Water + proton + 2,3,4,5-Tetrahydrodipicolinate  (cytosol)

10. succinyl-diaminopimelate desuccinylase, EC 3.5.1.18
   Water + N-Succinyl-LL-2,6-diaminoheptanedioate → LL-2,6-Diaminoheptanedioate + Succinate  (cytosol)
   Genes: 99287.1.peg.2399

11. diaminopimelate epimerase, EC 5.1.1.7
   LL-2,6-Diaminoheptanedioate ⇌ meso-2,6-Diaminoheptanedioate  (cytosol)
   Genes: 946034.3.peg.1501

12. diaminopimelate decarboxylase, EC 4.1.1.20
   meso-2,6-Diaminoheptanedioate + proton → carbon dioxide + L-lysinium(1+)  (cytosol)
   Genes: 99287.1.peg.2907 or 99287.1.peg.2283

13. lysine decarboxylase, EC 4.1.1.18
   proton + L-lysinium(1+) → 1,5-Diaminopentane + carbon dioxide  (cytosol)
   Genes: 99287.1.peg.232 or 99287.1.peg.2473

14. Cadaverine aminotranferase
   1,5-Diaminopentane + 2-Oxoglutarate → L-glutamate(1-) + Water + proton + Piperideine  (cytosol)

15. Piperideine dehydrogenase, EC 1.5.1
   2 Water + Nicotinamide adenine dinucleotide + Piperideine → 5-Aminopentanoate + proton + Nicotinamide adenine dinucleotide - reduced  (cytosol)